Fatty acid biosynthesis in an organism or community that the file does not name
Subsystem of workspaceFinalTests12thSep (franciscozorrilla/Chalmers-iGEM2018), a genome-scale metabolic model of an organism or community that the file does not name. It holds 22 reactions and 14 genes.

1. acetyl-Coa carboxylase (r_0108), EC 6.3.4.14, 6.4.1.2
   acetyl-CoA + ATP + bicarbonate -> ADP + H+ + malonyl-CoA + phosphate  (system)
   Genes: (KQC45092.1 and KQC41338.1) or KQC41338.1 or KQC41957.1
   Note: Reaction included by getModelFromHomology

2. malonyl-CoA-ACP transacylase (r_0721), EC 2.3.1.39
   malonyl-CoA + ACP1 <-> carboxyacetyl-ACP + coenzyme A  (system)
   Genes: KQC42800.1 and KQC40945.1
   Note: Reaction included by getModelFromHomology

3. B-ketoacyl-ACP synthase (acetoacetyl-ACP) (r_2142), EC 2.3.1.41
   acetyl-ACP + carboxyacetyl-ACP + H+ -> carbon dioxide + ACP1 + acetoacetyl-ACP  (system)
   Genes: KQC44375.1 and KQC42800.1
   Note: Reaction included by getModelFromHomology

4. 3-oxoacyl-ACP reductase (3-hydroxybutanoyl-ACP) (r_2145), EC 1.1.1.100
   H+ + NADPH + acetoacetyl-ACP -> NADP(+) + 3-hydroxybutanoyl-ACP  (system)
   Genes: KQC42680.1
   Note: Reaction included by getModelFromHomology

5. B-ketoacyl-ACP synthase (3-oxo-hexanoyl-ACP) (r_2143), EC 2.3.1.41
   carboxyacetyl-ACP + H+ + butanoyl-ACP -> carbon dioxide + ACP1 + 3-oxo-hexanoyl-ACP  (system)
   Genes: KQC44375.1 and KQC42800.1
   Note: Reaction included by getModelFromHomology

6. 3-oxoacyl-ACP reductase (3-hydroxyhexanoyl-ACP) (r_2146), EC 1.1.1.100
   H+ + NADPH + 3-oxo-hexanoyl-ACP -> NADP(+) + 3-hydroxyhexanoyl-ACP  (system)
   Genes: KQC42680.1
   Note: Reaction included by getModelFromHomology

7. B-ketoacyl-ACP synthase (3-oxo-octanoyl-ACP) (r_2144), EC 2.3.1.41
   carboxyacetyl-ACP + H+ + hexanoyl-ACP -> carbon dioxide + ACP1 + 3-oxo-octanoyl-ACP  (system)
   Genes: KQC44375.1 and KQC42800.1
   Note: Reaction included by getModelFromHomology

8. 3-oxoacyl-ACP reductase (3-hydroxyoctanoyl-ACP) (r_2147), EC 1.1.1.100
   H+ + NADPH + 3-oxo-octanoyl-ACP -> NADP(+) + 3-hydroxyoctanoyl-ACP  (system)
   Genes: KQC42680.1
   Note: Reaction included by getModelFromHomology

9. fatty-acyl-CoA synthase (n-C16:0CoA) (r_2140), EC 2.3.1.86
   acetyl-CoA + 21 H+ + 7 malonyl-CoA + 14 NADPH -> 7 carbon dioxide + 7 coenzyme A + 7 H2O + 14 NADP(+) + palmitoyl-CoA  (system)
   Genes: KQC42790.1 and KQC40410.1
   Note: Reaction included by getModelFromHomology

10. fatty-acid--CoA ligase (hexadecanoate) (r_0402), EC 6.2.1.3
   ATP + coenzyme A + palmitate <-> AMP + diphosphate + palmitoyl-CoA  (system)
   Genes: KQC40859.1 or KQC41996.1 or KQC43218.1 or KQC44326.1
   Note: Reaction included by getModelFromHomology

11. fatty-acyl-CoA synthase (n-C18:0CoA) (r_2141), EC 2.3.1.86
   acetyl-CoA + 24 H+ + 8 malonyl-CoA + 16 NADPH -> 8 carbon dioxide + 8 coenzyme A + 8 H2O + 16 NADP(+) + stearoyl-CoA  (system)
   Genes: KQC42790.1 and KQC40410.1
   Note: Reaction included by getModelFromHomology

12. fatty-acid--CoA ligase (octadecanoate), ER membrane (r_2198), EC 6.2.1.3
   ATP + coenzyme A + stearate <-> AMP + diphosphate + stearoyl-CoA  (system)
   Genes: KQC40859.1 or KQC41996.1 or KQC43218.1 or KQC44326.1
   Note: Reaction included by getModelFromHomology

13. fatty-acid--CoA ligase (decanoate) (r_0399), EC 6.2.1.3
   ATP + coenzyme A + decanoate <-> AMP + decanoyl-CoA + diphosphate  (system)
   Genes: KQC44326.1
   Note: Reaction included by getModelFromHomology

14. fatty-acid--CoA ligase (dodecanoate) (r_0400), EC 6.2.1.3
   ATP + coenzyme A + laurate <-> AMP + diphosphate + lauroyl-CoA  (system)
   Genes: KQC40859.1 or KQC41996.1 or KQC43218.1 or KQC44326.1
   Note: Reaction included by getModelFromHomology

15. fatty-acid--CoA ligase (octanoate) (r_0410), EC 6.2.1.3
   ATP + coenzyme A + octanoate <-> AMP + diphosphate + octanoyl-CoA  (system)
   Genes: KQC44326.1
   Note: Reaction included by getModelFromHomology

16. fatty-acid--CoA ligase (tetradecanoate) (r_0412), EC 6.2.1.3
   ATP + coenzyme A + myristate <-> AMP + diphosphate + myristoyl-CoA  (system)
   Genes: KQC40859.1 or KQC41996.1 or KQC43218.1 or KQC44326.1
   Note: Reaction included by getModelFromHomology

17. fatty-acid--CoA ligase (hexadecenoate), ER membrane (r_2197), EC 6.2.1.3
   ATP + coenzyme A + palmitoleate <-> AMP + diphosphate + palmitoleoyl-CoA(4-)  (system)
   Genes: KQC40859.1 or KQC41996.1 or KQC43218.1 or KQC44326.1
   Note: Reaction included by getModelFromHomology

18. fatty-acid--CoA ligase (octadecenoate), ER membrane (r_2199), EC 6.2.1.3
   ATP + coenzyme A + oleate <-> AMP + diphosphate + oleoyl-CoA  (system)
   Genes: KQC40859.1 or KQC41996.1 or KQC43218.1 or KQC44326.1
   Note: Reaction included by getModelFromHomology

19. fatty-acid--CoA ligase (arachidate), cell envelope (r_2209), EC 6.2.1.3
   ATP + coenzyme A + arachidate <-> AMP + diphosphate + icosanoyl-CoA  (system)
   Genes: KQC40859.1 or KQC41996.1 or KQC43218.1
   Note: Reaction included by getModelFromHomology

20. fatty-acid--CoA ligase (behenate), cell envelope (r_2210), EC 6.2.1.3
   ATP + coenzyme A + behenate <-> AMP + diphosphate + docosanoyl-CoA  (system)
   Genes: KQC40859.1 or KQC41996.1 or KQC43218.1 or KQC45457.1
   Note: Reaction included by getModelFromHomology

21. fatty-acid--CoA ligase (lignoceric acid), cell envelope (r_2211), EC 6.2.1.3
   ATP + coenzyme A + lignoceric acid <-> AMP + diphosphate + tetracosanoyl-CoA  (system)
   Genes: KQC40859.1 or KQC41996.1 or KQC43218.1 or KQC45457.1
   Note: Reaction included by getModelFromHomology

22. fatty-acid--CoA ligase (cerotic acid), cell envelope (r_2212), EC 6.2.1.3
   ATP + cerotic acid + coenzyme A <-> AMP + diphosphate + hexacosanoyl-CoA  (system)
   Genes: KQC40859.1 or KQC41996.1 or KQC43218.1 or KQC45457.1
   Note: Reaction included by getModelFromHomology